cob(II)yrinate a,c-diamide biosynthesis I (early cobalt insertion) in an organism or community that the file does not name
Subsystem of output_pathwaytools_LF82 (PaulineGHG/aucomana), a genome-scale metabolic model of an organism or community that the file does not name. It holds 3 reactions and 2 genes.

1. uroporphyrinogen-III C-methyltransferase (UROPORIIIMETHYLTRANSA-RXN)
   S-adenosyl-L-methionine + uroporphyrinogen-III -> H+ + S-adenosyl-L-homocysteine + precorrin-1  (cytosol)
   Genes: (LF82_0414) or (LF82_0985)

2. uroporphyrinogen-III C-methyltransferase (RXN-8675)
   S-adenosyl-L-methionine + precorrin-1 -> S-adenosyl-L-homocysteine + precorrin-2  (cytosol)
   Genes: LF82_0985

3. Siroheme synthase (DIMETHUROPORDEHYDROG-RXN)
   NAD+ + precorrin-2 -> 2 H+ + sirohydrochlorin + NADH  (cytosol)
   Genes: LF82_0414